MD3 (SystemsBioinformatics/pub-data): Murein Biosynthesis
Organism: Lactiplantibacillus plantarum WCFS1
7 reactions and 4 genes.

- H2O + Two linked disacharide pentapeptide and tripeptide murein units (uncrosslinked, middle of chain) → D-Alanine + Two linked disacharide tetrapeptide and tripeptide murein units (uncrosslinked, middle of chain) in the periplasm. Murein D,D-carboxypeptidase (murein5p3p) (periplasm) (EC 3.4.16.4), encoded by lp_1171 [lp_1171_b0376] or lp_3189 [lp_3189_b0839] or lp_3312 [lp_3312_b2430]. MetaNetX MNXR101433.
- 2 Undecaprenyl-diphospho-N-acetylmuramoyl-(N-acetylglucosamine)-L-ala-D-glu-meso-2,6-diaminopimeloyl-D-ala-D-ala [cytosol] → 2 H+ [cytosol] + Two linked disacharide pentapeptide murein units (uncrosslinked, middle of chain) [periplasm] + 2 Undecaprenyl diphosphate [cytosol]. Murein polymerizing transglycosylase, encoded by lp_2137 [lp_2137_b0089]. MetaNetX MNXR101731.
- Two linked disacharide pentapeptide murein units (uncrosslinked, middle of chain) [periplasm] + Undecaprenyl-diphospho-N-acetylmuramoyl-(N-acetylglucosamine)-L-ala-D-glu-meso-2,6-diaminopimeloyl-D-ala-D-ala [cytosol] → H+ [cytosol] + Three linked disacharide pentapeptide murein units (uncrosslinked, middle of chain) [periplasm] + Undecaprenyl diphosphate [cytosol]. Murein polymerizing transglycosylase 2 (three linked units), encoded by lp_2137 [lp_2137_b0089]. MetaNetX MNXR101732.
- H2O + Two linked disacharide pentapeptide murein units (uncrosslinked, middle of chain) → D-Alanine + Two linked disacharide pentapeptide and tetrapeptide murein units (uncrosslinked, middle of chain) in the periplasm. Murein D,D-carboxypeptidase (murein5p5p) (periplasm) (EC 3.4.16.4), encoded by lp_1171 [lp_1171_b0376] or lp_3189 [lp_3189_b0839] or lp_3312 [lp_3312_b2430]. MetaNetX MNXR101431.
- H2O + Two linked disacharide pentapeptide and tetrapeptide murein units (uncrosslinked, middle of chain) → D-Alanine + Two linked disacharide tetrapeptide murein units (uncrosslinked, middle of chain) in the periplasm. Murein D,D-carboxypeptidase (murein5p4p) (periplasm) (EC 3.4.16.4), encoded by lp_1171 [lp_1171_b0376] or lp_3189 [lp_3189_b0839] or lp_3312 [lp_3312_b2430]. MetaNetX MNXR101432.
- H2O + Two disacharide linked murein units, pentapeptide crosslinked tetrapeptide (A2pm->D-ala) (middle of chain) → D-Alanine + Two disacharide linked murein units, tetrapeptide corsslinked tetrapeptide (A2pm->D-ala) (middle of chain) in the periplasm. Murein D,D-carboxypeptidase (murein5px4p) (periplasm) (EC 3.4.16.4), encoded by lp_1171 [lp_1171_b0376] or lp_3189 [lp_3189_b0839] or lp_3312 [lp_3312_b2430]. MetaNetX MNXR101429.
- H2O + Three disacharide linked murein units (pentapeptide crosslinked tetrapeptide (A2pm->D-ala) tetrapeptide corsslinked tetrapeptide (A2pm->D-ala)) (middle of chain) → D-Alanine + Three disacharide linked murein units (tetrapeptide crosslinked tetrapeptide (A2pm->D-ala) & tetrapeptide corsslinked tetrapeptide (A2pm->D-ala)) (middle of chain) in the periplasm. Murein D,D-carboxypeptidase (murein5px4px4p) (periplasm) (EC 3.4.16.4), encoded by lp_1171 [lp_1171_b0376] or lp_3189 [lp_3189_b0839] or lp_3312 [lp_3312_b2430]. MetaNetX MNXR101430.

Genes: lp_2137, lp_1171, lp_3189, lp_3312